Cardiolipin Biosynthesis CL(18:4(6Z,9Z,12Z,15Z)/16:1(9Z)/20:2(11Z,14Z)/14:0) (SMP0297430)

Organism: Mus musculus
Category: Metabolite Pathway / Metabolic

Description
Cardiolipin (CL) is an important component of the inner mitochondrial membrane where it constitutes about 20% of the total lipid composition. It is essential for the optimal function of numerous enzymes that are involved in mitochondrial energy metabolism (Wikipedia). Cardiolipin biosynthesis occurs mainly in the mitochondria, but there also exists an alternative synthesis route for CDP-diacylglycerol that takes place in the endoplasmic reticulum. This second route may supplement this pathway. All membrane-localized enzymes are coloured dark green in the image. First, dihydroxyacetone phosphate (or glycerone phosphate) from glycolysis is used by the cytosolic enzyme glycerol-3-phosphate dehydrogenase [NAD(+)] to synthesize sn-glycerol 3-phosphate. Second, the mitochondrial outer membrane enzyme glycerol-3-phosphate acyltransferase esterifies an acyl-group to the sn-1 position of sn-glycerol 3-phosphate to form 1-acyl-sn-glycerol 3-phosphate (lysophosphatidic acid or LPA). Third, the enzyme 1-acyl-sn-glycerol-3-phosphate acyltransferase converts LPA into phosphatidic acid (PA or 1,2-diacyl-sn-glycerol 3-phosphate) by esterifying an acyl-group to the sn-2 position of the glycerol backbone. PA is then transferred to the inner mitochondrial membrane to continue cardiolipin synthesis. Fourth, magnesium-dependent phosphatidate cytidylyltransferase catalyzes the conversion of PA into CDP-diacylglycerol. Fifth, CDP-diacylglycerol--glycerol-3-phosphate 3-phosphatidyltransferase synthesizes phosphatidylglycerophosphate (PGP). Sixth, phosphatidylglycerophosphatase and protein-tyrosine phosphatase dephosphorylates PGP to form phosphatidylglycerol (PG). Last, cardiolipin synthase catalyzes the synthesis of cardiolipin by transferring a phosphatidyl group from a second CDP-diacylglycerol to PG. It requires a divalent metal cation cofactor.

Reactions among these elements
1. Dihydroxyacetone phosphate + NADH => Glycerol 3-phosphate + NAD; catalyst: Glycerol-3-phosphate dehydrogenase [NAD(+)], cytoplasmic (Gpd1)
2. Stearidonoyl-CoA + Glycerol 3-phosphate => Coenzyme A + LysoPA(18:4(6Z,9Z,12Z,15Z)/0:0); catalyst: Glycerol-3-phosphate acyltransferase (Gpam)

Proteins
Glycerol-3-phosphate dehydrogenase [NAD(+)], cytoplasmic (Gpd1, P13707); Glycerol-3-phosphate dehydrogenase [NAD(+)], cytoplasmic (Gpd1, Q5DTS5); 1-Acyl-sn-glycerol-3-phosphate acyltransferase epsilon (Agpat5, Q9D1E8); 1-acyl-sn-glycerol-3-phosphate acyltransferase epsilon (Agpat5, Q8CGN6); Phosphatidate cytidylyltransferase 2 (Cds2, Q99L43); Phosphatidate cytidylyltransferase 2 (Cds2, Q6NSU1); CDP-diacylglycerol--glycerol-3-phosphate 3-phosphatidyltransferase, mitochondrial (Pgs1, Q8BHF7); CDP-diacylglycerol--glycerol-3-phosphate 3-phosphatidyltransferase, mitochondrial (Pgs1, Q8R4R7); Phosphatidylglycerophosphatase and protein-tyrosine phosphatase 1 (Ptpmt1, Q66GT5); Phosphatidylglycerophosphatase and protein-tyrosine phosphatase 1 (Ptpmt1, Q9D622); Glycerol-3-phosphate acyltransferase; Cardiolipin synthase

Genes in the diagram
Gpam, Crls1

Metabolites
Coenzyme A; Cytidine monophosphate; Cytidine triphosphate; Dihydroxyacetone phosphate; Glycerol 3-phosphate; Hydrogen Ion; LysoPA(18:4(6Z,9Z,12Z,15Z)/0:0); NAD; NADH; PA(18:4(6Z,9Z,12Z,15Z)/16:1(9Z)); Palmitoleyl-CoA; PG(16:0/16:0); Phosphate; Pyrophosphate; Stearidonoyl-CoA; Water

References
PMID 3027100, PMID 3755721, PMID 3015943, PMID 1721057, PMID 16682971, PMID 16141072